# Cardiolipin Biosynthesis CL(12:0/16:1(9Z)/16:1(9Z)/22:0) (SMP0006633, PW007431)

Organism: Saccharomyces cerevisiae
Category: Metabolite Pathway / Metabolic

## Steps
1. Hydrogen Ion + Glycerone phosphate + NADPH => NADP + Glycerol 3-phosphate
2. (2E)-Hexadecenoyl-CoA + Glycerol 3-phosphate => Coenzyme A + 1-palmitoylglycerol 3-phosphate; enzyme: Glycerol-3-phosphate O-acyltransferase (GPT2, SCT1)
3. Palmityl-CoA + 1-palmitoylglycerol 3-phosphate => Coenzyme A + PA(12:0/16:1(9Z)); enzyme: oleoyl-CoA: lysophosphatidate acyltransferase (LOA1, ALE1, TGL4, SLC1, TGL5)
4. Transport: PA(12:0/16:1(9Z)) [Endoplasmic Reticulum] => PA(12:0/16:1(9Z)) [Mitochondrial Outer Membrane]; transporter: ERMES COMPLEX (MMM1, MDM12, MDM10, MDM34)
5. Transport: PA(12:0/16:1(9Z)) [Mitochondrial Outer Membrane] => PA(12:0/16:1(9Z)) [Inner Membrane]; transporter: Ups1/Mdm35p heterodimer (UPS1, MDM35)
6. PA(12:0/16:1(9Z)) + Cytidine triphosphate + Hydrogen Ion => CDP-DG(12:0/16:1(9Z)) + Pyrophosphate; enzyme: Phosphatidate cytidylyltransferase (CDS1, TAM41); EC 2.7.7.41
7. CDP-DG(12:0/16:1(9Z)) + Glycerol 3-phosphate => Cytidine monophosphate + PGP(16:0/16:0) + Hydrogen Ion; enzyme: CDP-diacylglycerol--glycerol-3-phosphate 3-phosphatidyltransferase (PGS1); EC 2.7.8.5
8. Water + PGP(16:0/16:0) => PG(16:0/16:0) + Phosphate; enzyme: Phosphatidylglycerophosphatase GEP4, mitochondrial (GEP4); EC 3.1.3.27
9. PG(16:0/16:0) + CDP-DG(16:1(9Z)/22:0) => Cytidine monophosphate + Hydrogen Ion + CL(12:0/16:1(9Z)/16:1(9Z)/22:0); enzyme: Cardiolipin synthase (CMP-forming) (CRD1); EC 2.7.8.41
10. CL(12:0/16:1(9Z)/16:1(9Z)/22:0) => CL(12:0/16:1(9Z)/16:1(9Z)/22:0) (the change is not specified)
11. CL(12:0/16:1(9Z)/16:1(9Z)/22:0) => 1-MLCL(0:0/12:0/16:1(9Z)/16:1(9Z)); enzyme: lipase Cldp1 (CENPK1137D_3078)
12. 1-MLCL(0:0/12:0/16:1(9Z)/16:1(9Z)) => 2-MLCL(12:0/16:1(9Z)/16:1(9Z)/0:0)
13. 2-MLCL(12:0/16:1(9Z)/16:1(9Z)/0:0) => 2-MLCL(12:0/16:1(9Z)/16:1(9Z)/0:0) (the change is not specified)
14. 2-MLCL(12:0/16:1(9Z)/16:1(9Z)/0:0) => CL(12:0/16:1(9Z)/16:1(9Z)/22:0); enzyme: transacylase Taz1p (CENPK1137D_1833)

## Proteins
Glycerol-3-phosphate O-acyltransferase 2 (GPT2, P36148); Glycerol-3-phosphate O-acyltransferase 1 (SCT1, P32784); acyl-CoA:lyso-phospholipid acyltransferase (ALE1, Q08548); Probable 1-acyl-sn-glycerol-3-phosphate acyltransferase (SLC1, P33333); Lipase 4 (TGL4, P36165); Lysophosphatidic acid:oleoyl-CoA acyltransferase 1 (LOA1, Q06508); Lipase 5 (TGL5, Q12043); CDP-diacylglycerol--glycerol-3-phosphate 3-phosphatidyltransferase (PGS1, P25578); Phosphatidate cytidylyltransferase, mitochondrial (TAM41, P53230); Phosphatidylglycerophosphatase GEP4, mitochondrial (GEP4, P38812); Protein UPS1, mitochondrial (UPS1, Q05776); Mitochondrial distribution and morphology protein 34 (MDM34, P53083); Phosphatidate cytidylyltransferase (CDS1, P38221); Mitochondrial distribution and morphology protein 35 (MDM35, O60200); Maintenance of mitochondrial morphology protein 1 (MMM1, P41800); Mitochondrial distribution and morphology protein 10 (MDM10, P18409); Mitochondrial distribution and morphology protein 12 (MDM12, Q92328); Cardiolipin synthase (CMP-forming) (CRD1, Q07560); lipase Cldp1 (CENPK1137D_3078, N1P9W4); transacylase Taz1p (CENPK1137D_1833, N1NWI7)

## Metabolites
(2E)-Hexadecenoyl-CoA; 1-MLCL(0:0/12:0/16:1(9Z)/16:1(9Z)); 1-palmitoylglycerol 3-phosphate; 2-MLCL(12:0/16:1(9Z)/16:1(9Z)/0:0); CDP-DG(12:0/16:1(9Z)); CDP-DG(16:1(9Z)/22:0); CL(12:0/16:1(9Z)/16:1(9Z)/22:0); Coenzyme A; Cytidine monophosphate; Cytidine triphosphate; Glycerol 3-phosphate; Glycerone phosphate; Hydrogen Ion; NADP; NADPH; PA(12:0/16:1(9Z)); PG(16:0/16:0); PGP(16:0/16:0); Palmityl-CoA; Phosphate; Pyrophosphate; Water

## Description
The biosynthesis of cardiolipin (CL) begins in the endoplasmic reticulum. Glycerone phosphate interacts with an NADPH resulting in the release of NADP and glycerol 3-phosphate. Glycerol 3-phosphate reacts with glycerol-3-phosphate O-acyltransferase resulting in the release of 1-acyl-sn-glycerol 3-phosphate (lysophosphatidic acid or LysoPA). The resulting compound reacts with an acyl-CoA via lysophosphatidate acyltransferase, resulting in the release of a phosphatidic acid (PA or 1,2-diacyl-sn-glycerol 3-phosphate). Phosphatidic acid is transported to the mitochondrial outer membrane. Once in, it gets transported into the mitochondrial inner membrane. The phosphatidic acid reacts with cytidine triphosphate through a phosphatidate cytidyltransferase resulting in the release of a CDP-diacylglycerol (CDP-DG). The resulting compound reacts with a glycerol 3-phosphate through a CDP-diacylglycerol-glycerol-3-phosphate 3-phosphatidyltransferase resulting in the release of cytidine monophosphate and phosphatidylglycerophosphate (PGP). PGP reacts with phosphatidylglycerophosphatase GEP4 resulting in the release of phosphatidylglycerol (PG). PG reacts with a CDP-DG through a cardiolipin synthase resulting in the release of CL and cytidine monophosphate. Cardiolipin remodelling begins with the removal of an acyl chain to form 1-monolysocardiolipin (1-MLCL) via the lipase Cld1p. This is followed by the enzyme Taz1p transferring an acyl chain from a phospholipid (e.g. phosphatidylcholine) to reform cardiolipin.

## References
PMID 8196651, PMID 7961476, PMID 15210723, PMID 7476212, PMID 8789261, PMID 9169874, PMID 11544256, PMID 8196765, PMID 24374639, PMID 7608137, PMID 1332308, PMID 8972579, PMID 8203164